One subsystem of Halo_GEM_v1 (Halo-GEM), a genome-scale metabolic model of an organism that the file does not name: 13 reactions and 14 genes.

1. 4-hydroxy-L-threonine aldolase
   4-hydroxy-L-threonine <=> glycolaldehyde + glycine  (cytosol)
   Genes: TD01GL000854

2. Glycine hydroxymethyltransferase, reversible, EC 2.1.2.1
   L-serine + Tetrahydrofolate <=> glycine + 5-10-Methylenetetrahydrofolate + H2O  (cytosol)
   Genes: TD01GL002593 or TD01GL000423

3. L-threonine dehydrogenase, EC 1.1.1.103
   NAD+ + L-threonine => L-2-Amino-3-oxobutanoate + NADH + H+  (cytosol)
   Genes: TD01GL003461 or TD01GL000945

4. Glycerate kinase, EC 2.7.1.165, 2.7.1.31
   ATP + (R)-glycerate => 2-phospho-D-glycerate + ADP + H+  (cytosol)
   Genes: TD01GL003158 or TD01GL001378

5. Phosphoglycerate dehydrogenase, EC 1.1.1.95
   3-phospho-D-glycerate + NAD+ => 3-phosphooxypyruvate + NADH + H+  (cytosol)
   Genes: TD01GL003628

6. Phosphoserine transaminase, EC 2.6.1.52
   3-phosphooxypyruvate + L-glutamate => 2-oxoglutarate + 3-phospho-L-serine  (cytosol)
   Genes: TD01GL002006

7. (S)-alpha-hydroxyglutarate dehydrogenase, EC 1.1.1.399
   (S)-2-hydroxyglutarate + NAD+ <=> 2-oxoglutarate + NADH + H+  (cytosol)
   Genes: TD01GL003628

8. (R)-alpha-hydroxyglutarate dehydrogenase
   NAD+ + (R)-2-Hydroxyglutarate <=> 2-oxoglutarate + NADH + H+  (cytosol)
   Genes: TD01GL003628

9. Phospho-L-serine phosphatase (periplasmic), EC 3.1.3.3
   3-phospho-L-serine + H2O => phosphate + L-serine  (cytosol)
   Genes: TD01GL002399

10. L-serine deaminase, EC 4.3.1.15, 4.3.1.17, 4.3.1.19
   L-serine => ammonium + pyruvate  (cytosol)
   Genes: TD01GL000429 or TD01GL002900

11. L-serine dehydrogenase, EC 1.1.1.276
   NADP+ + L-serine <=> 2-Aminomalonate semialdehyde + NADPH + H+  (cytosol)
   Genes: TD01GL000893

12. D-serine dehydrogenase
   D-Serine + NADP+ <=> 2-Aminomalonate semialdehyde + NADPH + H+  (cytosol)
   Genes: TD01GL000893

13. S-2-hydroxyglutarate oxidase
   (S)-2-hydroxyglutarate + oxygen => 2-oxoglutarate + hydrogen peroxide  (cytosol)
   Genes: TD01GL002178

Subsystem: Glycine and Serine Metabolism